Urea cycle in Faecalibacterium prausnitzii A2-165
Subsystem of AGORA 1.03 Faecalibacterium prausnitzii A2-165, a genome-scale metabolic model of Faecalibacterium prausnitzii A2-165. It holds 7 reactions and 7 genes.

1. N-acetylglutamate synthase (ACGS), EC 2.3.1.1
   Acetyl-CoA + L-glutamate(1-) => N-acetyl-L-glutamate(2-) + CoA + H+  (cytosol)
   Genes: 411483.3.peg.159

2. N-acetyl-g-glutamyl-phosphate reductase (AGPR), EC 1.2.1.38
   2-acetamido-5-oxopentanoate + NADP+ + phosphate <=> N-acetyl-L-gamma-glutamyl phosphate(3-) + H+ + NADPH  (cytosol)
   Genes: 411483.3.peg.160

3. L-Glutamate 5-Semialdehyde Dehydratase (Spontaneous) (G5SADs)
   L-Glutamate 5-semialdehyde => 1-Pyrroline-5-carboxylate + H2O + H+  (cytosol)
   Genes: unknown gene

4. L Citrulline N5 carbamoyldihydrolase (CITRH)
   L-citrulline + H2O + 2 H+ <=> CO2 + Ammonium + Ornithine  (cytosol)
   Genes: g.1372.peg.2567

5. ornithine carbamoyltransferase (OCBT), EC 2.1.3.3
   Carbamoyl phosphate + Ornithine <=> L-citrulline + H+ + phosphate  (cytosol)
   Genes: g.1372.peg.2523 or g.1372.peg.239

6. Ornithine Decarboxylase (ORNDC), EC 4.1.1.17
   H+ + Ornithine => CO2 + Putrescine  (cytosol)
   Genes: g.1372.peg.1058

7. Spermidine Synthase (SPMS), EC 2.5.1.16
   S-Adenosylmethioninamine + Putrescine => 5-Methylthioadenosine + H+ + Spermidine  (cytosol)
   Genes: g.1372.peg.27